Pathway: Starch and sucrose metabolism - Geobacillus sp. Y412MC61
KEGG pathway gyc00500
Organism: Geobacillus sp. Y412MC61 (Prokaryotes > Bacteria > Bacilli > Geobacillus)
The steps and any description are KEGG's general ones. This genome's genes are matched to them by orthology.
Class: Metabolism > Carbohydrate metabolism

## Glycogen biosynthesis, glucose-1P => glycogen/starch (module M00854, complete in this genome)
Step 1: D-Glucose 1-phosphate => UDP-glucose. UTP + D-Glucose 1-phosphate <=> Diphosphate + UDP-glucose (R00289, EC 2.7.7.9). Catalysed by UTP--glucose-1-phosphate uridylyltransferase: GYMC61_3361, GYMC61_3380.
Step 2: UDP-glucose => Amylose. Reaction R00292. No gene is listed for this step.
Step 3: From the substrate of step 1: D-Glucose 1-phosphate => ADP-glucose. ATP + D-Glucose 1-phosphate <=> Diphosphate + ADP-glucose (R00948, EC 2.7.7.27). Catalysed by glucose-1-phosphate adenylyltransferase: GYMC61_0559, GYMC61_0560.
Step 4: ADP-glucose => Amylose. ADP-glucose + Amylose <=> ADP + Amylose (R02421, EC 2.4.1.21). Catalysed by starch synthase: GYMC61_0561.
Step 5: Amylose <=> Starch (R02110, EC 2.4.1.18). Catalysed by 1,4-alpha-glucan branching enzyme: GYMC61_0558.

## Glycogen degradation, glycogen => glucose-6P (module M00855, partly present)
Step 1: Starch => D-Glucose 1-phosphate. Starch + Orthophosphate <=> Amylose + D-Glucose 1-phosphate (R02111, EC 2.4.1.1). Catalysed by glycogen phosphorylase: GYMC61_0562; pullulanase: GYMC61_0681.
Step 2: D-Glucose 1-phosphate <=> D-Glucose 6-phosphate (R08639, EC 5.4.2.2). Catalysed by phosphoglucomutase: GYMC61_1388; phosphomannomutase / phosphoglucomutase: GYMC61_1242.

## Further reactions
- D-Glucose => D-Glucose 6-phosphate. ATP + D-Glucose <=> ADP + D-Glucose 6-phosphate (R00299, EC 2.7.1.2). Catalysed by glucokinase: GYMC61_0195.
- beta-D-Glucose 1-phosphate <=> D-Glucose 6-phosphate (R11310, EC 5.4.2.6). Catalysed by beta-phosphoglucomutase: GYMC61_1933.
- D-Glucose 6-phosphate <=> D-Fructose 6-phosphate (R00771, EC 5.3.1.9). Catalysed by glucose-6-phosphate isomerase: GYMC61_3003.
- alpha,alpha'-Trehalose 6-phosphate => D-Glucose + D-Glucose 6-phosphate. H2O + alpha,alpha'-Trehalose 6-phosphate <=> D-Glucose + D-Glucose 6-phosphate (R00837, EC 3.2.1.93). Catalysed by trehalose-6-phosphate hydrolase: GYMC61_2553.
- alpha,alpha-Trehalose => alpha,alpha'-Trehalose 6-phosphate. alpha,alpha-Trehalose + Protein N(pi)-phospho-L-histidine <=> alpha,alpha'-Trehalose 6-phosphate + Protein histidine (R02780, EC 2.7.1.201). Catalysed by sugar PTS system EIIA component: GYMC61_3509; trehalose PTS system EIIBC or EIIBCA component: GYMC61_2554.
- Cellobiose => 6-Phospho-beta-D-glucosyl-(1,4)-D-glucose. Protein N(pi)-phospho-L-histidine + Cellobiose <=> Protein histidine + 6-Phospho-beta-D-glucosyl-(1,4)-D-glucose (R11172, EC 2.7.1.205). Catalysed by cellobiose PTS system EIIA component: GYMC61_2137, GYMC61_2669; cellobiose PTS system EIIB component: GYMC61_2134, GYMC61_2670; cellobiose PTS system EIIC component: GYMC61_2135, GYMC61_2668.
- 6-Phospho-beta-D-glucosyl-(1,4)-D-glucose => D-Glucose 6-phosphate + D-Glucose. 6-Phospho-beta-D-glucosyl-(1,4)-D-glucose + H2O <=> D-Glucose + D-Glucose 6-phosphate (R00839, EC 3.2.1.86). Catalysed by 6-phospho-beta-glucosidase: GYMC61_3310; 6-phospho-beta-glucosidase: GYMC61_0345, GYMC61_2667, GYMC61_3481.
- Starch <=> Dextrin + Maltose (R02112, EC 3.2.1.1, 3.2.1.133). Catalysed by alpha-amylase: GYMC61_3273; cyclomaltodextrinase / maltogenic alpha-amylase / neopullulanase: GYMC61_1510.
- Maltose => D-Glucose. Maltose + H2O <=> 2 D-Glucose (R00028, EC 3.2.1.20). Catalysed by alpha-glucosidase: GYMC61_1406.
- Maltose => Maltose 6'-phosphate. Protein N(pi)-phospho-L-histidine + Maltose <=> Protein histidine + Maltose 6'-phosphate (R04111, EC 2.7.1.208). Catalysed by sugar PTS system EIIA component: GYMC61_3509.
- Cyclomaltodextrin => Maltodextrin. Cyclomaltodextrin + H2O <=> Maltodextrin (R03122, EC 3.2.1.54). Catalysed by cyclomaltodextrinase / maltogenic alpha-amylase / neopullulanase: GYMC61_1510.
- Maltodextrin => Maltose. Maltodextrin + H2O <=> Maltose (R11262, EC 3.2.1.1, 3.2.1.133). Catalysed by alpha-amylase: GYMC61_3273; cyclomaltodextrinase / maltogenic alpha-amylase / neopullulanase: GYMC61_1510.
- Sucrose => D-Glucose + D-Fructose. Sucrose + H2O <=> D-Fructose + D-Glucose (R00801, EC 3.2.1.20, 3.2.1.26). Catalysed by alpha-glucosidase: GYMC61_1406; beta-fructofuranosidase: GYMC61_3506.
- D-Fructose => D-Fructose 6-phosphate. ATP + D-Fructose <=> ADP + D-Fructose 6-phosphate (R00760, EC 2.7.1.4). Catalysed by fructokinase: GYMC61_3301.
- Sucrose => Sucrose 6-phosphate. Sucrose + Protein N(pi)-phospho-L-histidine <=> Sucrose 6-phosphate + Protein histidine (R00811, EC 2.7.1.211). Catalysed by sucrose PTS system EIIBCA or EIIBC component: GYMC61_2812, GYMC61_3507.
- Sucrose 6-phosphate => D-Fructose + D-Glucose 6-phosphate. Sucrose 6-phosphate + H2O <=> D-Fructose + D-Glucose 6-phosphate (R03921, EC 3.2.1.26). Catalysed by beta-fructofuranosidase: GYMC61_3506.

## Modules complete in this genome
- Glycogen biosynthesis, glucose-1P => glycogen/starch (M00854)
